One subsystem of iAB965 (AJBones/PhD-Models), a genome-scale metabolic model of an organism or community that the file does not name: 3 reactions and 4 genes.

reaction | equation | compartment | EC | gene rule | PMID
Phosphoenolpyruvate:UDP-N-acetyl-D-glucosamine | Phosphoenolpyruvate + UDP-N-acetyl-D-glucosamine => Phosphate + UDP-N-acetyl-3-O-(1-carboxyvinyl)-D-glucosamine | cytoplasm | 2.5.1.7 | gp_Cbei___ZERO____FOUR____TWO____ONE__ or gp_Cbei___FIVE____ZERO____SIX____TWO__ | -
UDP-N-acetylmuramate:NADP+ oxidoreductase | H+ + NADPH + UDP-N-acetyl-3-O-(1-carboxyvinyl)-D-glucosamine => NADP+ + UDP-N-acetylmuramate | cytoplasm | 1.3.1.98 | gp_Cbei___ONE____ZERO____THREE____SEVEN__ or gp_Cbei___FOUR____EIGHT____FIVE____EIGHT__ | -
UDP-N-acetylmuramate:NADP+ oxidoreductase | H+ + NADH + UDP-N-acetyl-3-O-(1-carboxyvinyl)-D-glucosamine => NAD+ + UDP-N-acetylmuramate | cytoplasm | - | gp_Cbei___FOUR____EIGHT____FIVE____EIGHT__ | -

Genes: gp_Cbei___ZERO____FOUR____TWO____ONE__, gp_Cbei___FIVE____ZERO____SIX____TWO__, gp_Cbei___ONE____ZERO____THREE____SEVEN__, gp_Cbei___FOUR____EIGHT____FIVE____EIGHT__

Subsystem: Amino sugar and nucleotide sugar metabolism /// Peptidoglycan biosynthesis